KBase model GCF_000006945.2: Glycine, serine and threonine metabolism
Organism: Salmonella enterica subsp. enterica serovar Typhimurium str. LT2
21 reactions and 29 genes.
The model file names no subsystems; reactions are grouped by the subsystem or pathway that their identifiers have in BiGG, VMH, KEGG or MetaCyc, so a group may be only a fragment of its pathway.

1. ATP:L-aspartate 4-phosphotransferase, EC 2.7.2.4
   ATP + L-Aspartate <-> ADP + 4-Phospho-L-aspartate  (cytosol)
   Genes: thrA and metL and lysC

2. L-Aspartate-4-semialdehyde:NADP+ oxidoreductase (phosphorylating), EC 1.2.1.11
   NADPH + H+ + 4-Phospho-L-aspartate -> NADP + Phosphate + L-Aspartate4-semialdehyde  (cytosol)
   Genes: asd

3. L-Homoserine:NAD+ oxidoreductase, EC 1.1.1.3
   NAD + L-Homoserine <-> NADH + H+ + L-Aspartate4-semialdehyde  (cytosol)
   Genes: thrA and metL

4. L-Homoserine:NADP+ oxidoreductase, EC 1.1.1.3
   NADP + L-Homoserine <-> NADPH + H+ + L-Aspartate4-semialdehyde  (cytosol)
   Genes: thrA and metL

5. ATP:(R)-glycerate 3-phosphotransferase, EC 2.7.1.31
   ATP + Glycerate <-> ADP + H+ + 3-Phosphoglycerate  (cytosol)
   Genes: glxK and STM2959 and STM2492

6. 3-Phospho-D-glycerate:NAD+ 2-oxidoreductase, EC 1.1.1.95
   NAD + 3-Phosphoglycerate <-> NADH + H+ + 3-Phosphonooxypyruvate  (cytosol)
   Genes: serA

7. 3-Phosphoserine:2-oxoglutarate aminotransferase, EC 2.6.1.52
   2-Oxoglutarate + phosphoserine <-> L-Glutamate + 3-Phosphonooxypyruvate  (cytosol)
   Genes: serC

8. ATP:L-homoserine O-phosphotransferase, EC 2.7.1.39
   ATP + L-Homoserine <-> ADP + H+ + O-Phospho-L-homoserine  (cytosol)
   Genes: thrB

9. O-phospho-L-homoserine phosphate-lyase (adding water;L-threonine-forming), EC 4.2.3.1, 4.2.99.2
   H2O + O-Phospho-L-homoserine -> Phosphate + L-Threonine  (cytosol)
   Genes: thrC

10. L-threonine ammonia-lyase (2-oxobutanoate-forming), EC 4.3.1.19
   L-Threonine -> NH3 + 2-Oxobutyrate  (cytosol)
   Genes: tdcB or ilvA

11. L-Threonine:NAD+ oxidoreductase, EC 1.1.1.103
   NAD + L-Threonine <-> NADH + H+ + L-2-Amino-acetoacetate  (cytosol)
   Genes: tdh

12. Acetyl-CoA:glycine C-acetyltransferase, EC 2.3.1.29
   Acetyl-CoA + Glycine <-> CoA + L-2-Amino-acetoacetate  (cytosol)
   Genes: kbl

13. L-threonine acetaldehyde-lyase (glycine-forming), EC 4.1.2.5
   L-Threonine <-> Glycine + Acetaldehyde  (cytosol)
   Genes: ltaA

14. 5,10-Methylenetetrahydrofolate:glycine hydroxymethyltransferase, EC 2.1.2.1
   H2O + Glycine + 5-10-Methylenetetrahydrofolate <-> L-Serine + Tetrahydrofolate  (cytosol)
   Genes: glyA

15. L-serine ammonia-lyase, EC 4.2.1.13, 4.3.1.17, 4.3.1.19
   L-Serine -> NH3 + Pyruvate  (cytosol)
   Genes: STM2196 and sdaB and sdaA and tdcG

16. L-serine hydro-lyase [adding 1-C-(indol-3-yl)glycerol 3-phosphate; L-tryptophan and glyceraldehyde-3-phosphate-forming], EC 4.2.1.20
   L-Serine + Indoleglycerol phosphate -> H2O + L-Tryptophan + Glyceraldehyde3-phosphate  (cytosol)
   Genes: trpB and trpA

17. S-aminomethyldihydrolipoylprotein:(6S)-tetrahydrofolate aminomethyltransferase (ammonia-forming), EC 2.1.2.10
   Tetrahydrofolate + S-Aminomethyldihydrolipoylprotein -> NH3 + 5-10-Methylenetetrahydrofolate + Dihydrolipolprotein  (cytosol)
   Genes: gcvT and gcvH

18. dihydrolipoylprotein:NAD+ oxidoreductase, EC 1.8.1.4
   NAD + Dihydrolipolprotein <-> NADH + H+ + Lipoylprotein  (cytosol)
   Genes: (gcvP and gcvH) or gcvH

19. glycine:lipoylprotein oxidoreductase (decarboxylating and acceptor-aminomethylating), EC 1.4.4.2
   Glycine + H+ + Lipoylprotein -> CO2 + S-Aminomethyldihydrolipoylprotein  (cytosol)
   Genes: gcvP

20. O-phospho-L-serine phosphohydrolase, EC 3.1.3.3
   H2O + phosphoserine -> Phosphate + L-Serine  (cytosol)
   Genes: STM2197 and serB

21. D-serine ammonia-lyase, EC 4.3.1.18
   D-Serine -> NH3 + Pyruvate  (cytosol)
   Genes: dsdA